Gut microbiome atlas model msp_0824: Purine metabolism
Organism: [Clostridium] sp. CAG:967 (metagenomic species pangenome msp_0824)
67 reactions.
The model file names no subsystems; reactions are grouped by the subsystem or pathway that their identifiers have in BiGG, VMH, KEGG or MetaCyc, so a group may be only a fragment of its pathway.

1. ATP pyrophosphate-lyase (cyclizing) (rxn00065), EC 4.6.1.1
   ATP → PPi + cAMP  (cytosol)

2. Adenosine 3',5'-phosphate 5'-nucleotidohydrolase (rxn00140), EC 3.1.4.17
   H2O + cAMP → AMP  (cytosol)

3. ATP:AMP phosphotransferase (rxn00097), EC 2.7.4.3
   ATP + AMP ⇌ 2 ADP  (cytosol)

4. AMP phosphoribohydrolase (rxn00131), EC 3.2.2.4
   H2O + AMP ⇌ ribose-5-phosphate + Adenine  (cytosol)

5. AMP:pyrophosphate phosphoribosyltransferase (rxn00139), EC 2.4.2.7, 2.4.2.8
   PRPP + Adenine → PPi + AMP  (cytosol)

6. Adenine aminohydrolase (rxn00926), EC 3.5.4.2
   H2O + H+ + Adenine → NH3 + HYXN  (cytosol)

7. IMP:pyrophosphate phosphoribosyltransferase (rxn00836), EC 2.4.2.8
   PRPP + HYXN → PPi + IMP  (cytosol)

8. Inosine 5'-monophosphate phosphohydrolase (rxn00831), EC 3.1.3.5, 3.1.3.5
   H2O + IMP → Phosphate + H+ + Inosine  (cytosol)

9. Inosine ribohydrolase (rxn01299), EC 3.2.2.1, 3.2.2.2, 3.2.2.8
   H2O + Inosine ⇌ D-Ribose + HYXN  (cytosol)

10. Adenosine ribohydrolase (rxn00927), EC 3.2.2.1, 3.2.2.7, 3.2.2.8
   H2O + Adenosine ⇌ D-Ribose + Adenine  (cytosol)

11. Guanosine ribohydrolase (rxn01226), EC 3.2.2.1, 3.2.2.8
   H2O + Guanosine ⇌ D-Ribose + Guanine  (cytosol)

12. Xanthosine ribohydrolase (rxn01545), EC 3.2.2.1, 3.2.2.8
   H2O + Xanthosine ⇌ D-Ribose + XAN  (cytosol)

13. XMP:pyrophosphate phosphoribosyltransferase (rxn01544), EC 2.4.2.22, 2.4.2.8
   PRPP + XAN → PPi + XMP  (cytosol)

14. IMP:NAD+ oxidoreductase (rxn00834), EC 1.1.1.205
   H2O + NAD + IMP ⇌ NADH + H+ + XMP  (cytosol)

15. Xanthosine-5'-phosphate:ammonia ligase (AMP-forming) (rxn00916), EC 6.3.4.1, 6.3.5.2
   ATP + NH3 + XMP ⇌ PPi + AMP + H+ + GMP  (cytosol)

16. ATP:(d)GMP phosphotransferase (rxn00239), EC 2.7.4.8
   ATP + GMP ⇌ ADP + GDP  (cytosol)

17. Guanosine 5'-monophosphate phosphohydrolase (rxn00913), EC 3.1.3.5, 3.1.3.5
   H2O + GMP → Phosphate + H+ + Guanosine  (cytosol)

18. guanosine:orthophosphate ribosyltransferase (rxn01548), EC 2.4.2.1, 2.4.2.15
   Phosphate + H+ + Guanosine ⇌ Guanine + Ribose 1-phosphate  (cytosol)

19. GMP:pyrophosphate phosphoribosyltransferase (rxn00915), EC 2.4.2.7, 2.4.2.8, 2.4.2.22
   PRPP + Guanine → PPi + GMP  (cytosol)

20. Guanine aminohydrolase (rxn01225), EC 3.5.4.3
   H2O + H+ + Guanine → NH3 + XAN  (cytosol)

21. Xanthosine:orthophosphate ribosyltransferase (rxn01649), EC 2.4.2.1
   Phosphate + H+ + Xanthosine ⇌ XAN + Ribose 1-phosphate  (cytosol)

22. Adenosine:orthophosphate ribosyltransferase (rxn01138), EC 2.4.2.1
   Phosphate + H+ + Adenosine ⇌ Adenine + Ribose 1-phosphate  (cytosol)

23. Deoxyadenosine:orthophosphate ribosyltransferase (rxn01859), EC 2.4.2.1, 2.4.2.4
   Phosphate + H+ + Deoxyadenosine ⇌ Adenine + deoxyribose-1-phosphate  (cytosol)

24. Deoxyguanosine:orthophosphate ribosyltransferase (rxn01446), EC 2.4.2.1, 2.4.2.4
   Phosphate + H+ + Deoxyguanosine ⇌ Guanine + deoxyribose-1-phosphate  (cytosol)

25. Deoxyinosine:orthophosphate ribosyltransferase (rxn01985), EC 2.4.2.1, 2.4.2.4
   Phosphate + H+ + Deoxyinosine ⇌ HYXN + deoxyribose-1-phosphate  (cytosol)

26. inosine:orthophosphate ribosyltransferase (rxn01358), EC 2.4.2.1, 2.4.2.15
   Phosphate + H+ + Inosine ⇌ HYXN + Ribose 1-phosphate  (cytosol)

27. Xanthosine-5'-phosphate:L-glutamine amido-ligase (AMP-forming) (rxn00917), EC 6.3.5.2
   H2O + ATP + L-Glutamine + XMP → PPi + AMP + L-Glutamate + H+ + GMP  (cytosol)

28. Xanthosine 5'-phosphate phosphohydrolase (rxn01961), EC 3.1.3.5, 3.1.3.5
   H2O + XMP → Phosphate + H+ + Xanthosine  (cytosol)

29. IMP 1,2-hydrolase (decyclizing) (rxn00832), EC 3.5.4.10
   H2O + IMP ⇌ FAICAR  (cytosol)

30. IMP:L-aspartate ligase (GDP-forming) (rxn00838), EC 6.3.4.4
   GTP + L-Aspartate + IMP ⇌ Phosphate + GDP + 2 H+ + Adenylosuccinate  (cytosol)

31. N6-(1,2-Dicarboxyethyl)AMP AMP-lyase (rxn00800), EC 4.3.2.2
   Adenylosuccinate ⇌ AMP + Fumarate  (cytosol)

32. 1-(5'-Phosphoribosyl)-5-amino-4-(N-succinocarboxamide)-imidazole (rxn03136), EC 4.3.2.2
   SAICAR ⇌ Fumarate + AICAR  (cytosol)

33. 10-Formyltetrahydrofolate:5'-phosphoribosyl-5-amino-4- (rxn03137), EC 2.1.2.3
   10-Formyltetrahydrofolate + AICAR → Tetrahydrofolate + FAICAR  (cytosol)

34. Adenosine 5'-monophosphate phosphohydrolase (rxn00132), EC 3.1.3.5, 3.1.3.5
   H2O + AMP → Phosphate + H+ + Adenosine  (cytosol)

35. ATP:nucleoside-diphosphate phosphatransferase (rxn00237), EC 2.7.4.6
   ATP + GDP ⇌ ADP + GTP  (cytosol)

36. ATP:nucleoside-diphosphate phosphatransferase (rxn00238), EC 2.7.4.6
   ATP + NDP ⇌ ADP + NTP  (cytosol)

37. Guanosine 5'-triphosphate pyrophosphohydrolase (rxn00301), EC 3.6.1.8, 3.6.1.19
   H2O + GTP → PPi + GMP  (cytosol)

38. ATP:GTP 3'-pyrophosphotransferase (rxn00303), EC 2.7.6.5
   ATP + GTP → AMP + Guanosine 5'-triphosphate,3'-diphosphate  (cytosol)

39. Guanosine 3'-diphosphate 5'-triphosphate 5'-phosphohydrolase (rxn02449), EC 3.6.1.11, 3.6.1.40
   H2O + Guanosine 5'-triphosphate,3'-diphosphate → Phosphate + H+ + Guanosine 3',5'-bis(diphosphate)  (cytosol)

40. Guanosine-3',5'-bis(diphosphate) 3'-pyrophosphohydrolase (rxn00242), EC 3.1.7.2
   H2O + Guanosine 3',5'-bis(diphosphate) → PPi + GDP  (cytosol)

41. GTP:pyruvate O2-phosphotransferase (rxn00304), EC 2.7.1.40
   GDP + Phosphoenolpyruvate → Pyruvate + GTP  (cytosol)

42. GTP pyrophosphate-lyase (cyclizing) (rxn00307), EC 4.6.1.1, 4.6.1.2
   GTP → PPi + cGMP  (cytosol)

43. ATP:nucleoside-diphosphate phosphatransferase (rxn00515), EC 2.7.4.6
   ATP + IDP ⇌ ADP + ITP  (cytosol)

44. Inosine 5'-triphosphate pyrophosphohydrolase (rxn00514), EC 3.6.1.8, 3.6.1.19
   H2O + ITP → PPi + IMP  (cytosol)

45. ADPribose ribophosphohydrolase (rxn00775), EC 3.6.1.13
   H2O + ADPribose → AMP + ribose-5-phosphate  (cytosol)

46. 5-Phosphoribosylamine:pyrophosphate phosphoribosyltransferase (rxn00790), EC 2.4.2.14
   H2O + L-Glutamine + PRPP → PPi + L-Glutamate + 5-Phosphoribosylamine  (cytosol)

47. 5-Phospho-D-ribosylamine:glycine ligase (ADP-forming) (rxn02895), EC 6.3.4.13
   ATP + Glycine + 5-Phosphoribosylamine → ADP + Phosphate + H+ + GAR  (cytosol)

48. 10-Formyltetrahydrofolate:5'-phosphoribosylglycinamide (rxn03004), EC 2.1.2.2
   10-Formyltetrahydrofolate + GAR → H+ + Tetrahydrofolate + N-Formyl-GAR  (cytosol)

49. 5'-Phosphoribosylformylglycinamide:L-glutamine amido-ligase (rxn03084), EC 6.3.5.3
   H2O + ATP + L-Glutamine + N-Formyl-GAR → ADP + Phosphate + L-Glutamate + H+ + 5'-Phosphoribosylformylglycinamidine  (cytosol)

50. 2-(Formamido)-N1-(5-phosphoribosyl)acetamidine cyclo-ligase (rxn02937), EC 6.3.3.1
   ATP + 5'-Phosphoribosylformylglycinamidine ⇌ ADP + Phosphate + H+ + AIR  (cytosol)

51. XTP pyrophosphohydrolase (rxn01962), EC 3.6.1.19
   H2O + XTP → PPi + XMP  (cytosol)

52. ATP:nucleoside-diphosphate phosphatransferase (rxn02517), EC 2.7.4.6
   ATP + dIDP ⇌ ADP + dITP  (cytosol)

53. 2'-Deoxyinosine-5'-triphosphate pyrophosphohydrolase (rxn02518), EC 3.6.1.19
   H2O + dITP → PPi + dIMP  (cytosol)

54. 2',3'-Cyclic AMP 3'-nucleotidohydrolase (rxn02521), EC 3.1.4.16
   H2O + 2',3'-Cyclic AMP → 3'-AMP  (cytosol)

55. 3'-Adenosine monophosphate phosphohydrolase (rxn01139), EC 3.1.3.6
   H2O + 3'-AMP → Phosphate + H+ + Adenosine  (cytosol)

56. 1-(5'-Phosphoribosyl)-5-amino-4-imidazolecarboxamide:pyrophosphate (rxn03039), EC 2.4.2.7
   PRPP + 5-Amino-4-imidazolecarboxyamide → PPi + AICAR  (cytosol)

57. 1-(5-Phosphoribosyl)-5-amino-4-carboxyimidazole:L-aspartate ligase (rxn03147), EC 6.3.2.6
   ATP + L-Aspartate + 5'-Phosphoribosyl-4-carboxy-5-aminoimidazole → ADP + Phosphate + 2 H+ + SAICAR  (cytosol)

58. 2',3'-Cyclic GMP 3'-nucleotidohydrolase (rxn03483), EC 3.1.4.16
   H2O + 2',3'-Cyclic GMP → Gp  (cytosol)

59. Guanosine 3'-phosphate phosphohydrolase (rxn01549), EC 3.1.3.6
   H2O + Gp → Phosphate + H+ + Guanosine  (cytosol)

60. Ribonucleotide reductase: GDP (rxn05233), EC 1.17.4.1
   GDP + trdrd → H2O + dGDP + trdox  (cytosol)

61. ATP:nucleoside-diphosphate phosphatransferase (rxn01353), EC 2.7.4.6
   ATP + dGDP ⇌ ADP + dGTP  (cytosol)

62. 2'-Deoxyguanosine 5'-triphosphate pyrophosphohydrolase (rxn01351), EC 3.6.1.19
   H2O + dGTP → PPi + dGMP  (cytosol)

63. 2'-Deoxyguanosine 5'-monophosphate phosphohydrolase (rxn01445), EC 3.1.3.5, 3.1.3.5
   H2O + dGMP → Phosphate + H+ + Deoxyguanosine  (cytosol)

64. dGTP triphosphohydrolase (rxn01352), EC 3.1.5.1
   H+ + Deoxyguanosine + Triphosphate → H2O + dGTP  (cytosol)

65. ATP:(d)GMP phosphotransferase (rxn01509), EC 2.7.4.12, 2.7.4.8
   ATP + dGMP ⇌ ADP + dGDP  (cytosol)

66. dATP:pyruvate O2-phosphotransferase (rxn01354), EC 2.7.1.40
   Phosphoenolpyruvate + dGDP → Pyruvate + dGTP  (cytosol)

67. Ribonucleotide reductase: GTP (rxn05234), EC 1.17.4.2
   GTP + trdrd → H2O + dGTP + trdox  (cytosol)